Pseudomonas_aeruginosa_PAO1_SEED_model (cdanielmachado/carveme_paper): Galactose metabolism
Organism: Pseudomonas aeruginosa PAO1
3 reactions and 5 genes.
The model file names no subsystems; reactions are grouped by the subsystem or pathway that their identifiers have in BiGG, VMH, KEGG or MetaCyc, so a group may be only a fragment of its pathway.

1. ATP:D-tagatose-6-phosphate 1-phosphotransferase, EC 2.7.1.11, 2.7.1.144, 2.7.1.56
   ATP + D-Tagatose 6-phosphate ⇌ ADP + H+ + D-Tagatose 1,6-biphosphate  (cytosol_0)
   Genes: (fruK [PA3561] or fruK [NP_252251.1]) and unknown gene

2. UDPglucose 4-epimerase, EC 5.1.3.2
   UDP-glucose ⇌ UDP-galactose  (cytosol_0)
   Genes: PA4068 or wbpK [PA3146] or galE [PA1384] or galE [NP_250075.1]

3. 2 dehydro 3 deoxy D galactonate 6 phosphate D glyceraldehyde 3 phosphate lyase pyruvate forming, EC 4.1.2.21, 4.1.2.55
   2-Dehydro-3-deoxy-D-galactonate 6-phosphate ⇌ Pyruvate + Glyceraldehyde3-phosphate  (cytosol_0)
   Genes: folB [PA0582] or folB [NP_249273.1]